Purine catabolism in Helicobacter pylori HP250AFiV
Subsystem of AGORA2 Helicobacter pylori HP250AFiV, a genome-scale metabolic model of Helicobacter pylori HP250AFiV, version 2.01. It holds 11 reactions and 7 genes.
Reactions are grouped by the subsystem they have in other AGORA2 strains.

- 5-Hydroxyisourate + H2O ⇌ 5-Hydroxy-2-oxo-4-ureido-2,5-dihydro-1H-imidazole-5-carboxylate + H+ in the cytoplasm. 5-Hydroxyisourate amidohydrolase, encoded by HMPREF1440_RS08825 or HMPREF1440_RS06520.
- H2O + IMP → Inosine + phosphate in the cytoplasm. 5-Nucleotidase (IMP) (EC 3.1.3.5, 3.1.3.99), encoded by WP_001950188.1.
- Inosine + phosphate ⇌ Hypoxanthine + alpha-D-Ribose 1-phosphate in the cytoplasm. Purine-Nucleoside Phosphorylase (Inosine) (EC 2.4.2.1, 2.4.2.15), encoded by HMPREF1440_RS04620 or WP_001949649.1.
- Deoxyinosine + phosphate ⇌ 2-Deoxy-D-ribose 1-phosphate + Hypoxanthine in the cytoplasm. Purine-Nucleoside Phosphorylase (Deoxyinosine) (EC 2.4.2.1, 2.4.2.4), encoded by HMPREF1440_RS04620 or WP_001949649.1.
- 2-deoxyadenosine + phosphate ⇌ 2-Deoxy-D-ribose 1-phosphate + Adenine in the cytoplasm. Purine-Nucleoside Phosphorylase (Deoxyadenosine) (EC 2.4.2.1), encoded by HMPREF1440_RS04620 or WP_001949649.1.
- Deoxyguanosine + phosphate ⇌ 2-Deoxy-D-ribose 1-phosphate + Guanine in the cytoplasm. Purine-Nucleoside Phosphorylase (Deoxyguanosine) (EC 2.4.2.1, 2.4.2.4), encoded by HMPREF1440_RS04620 or WP_001949649.1.
- Guanosine + phosphate ⇌ Guanine + alpha-D-Ribose 1-phosphate in the cytoplasm. Purine-Nucleoside Phosphorylase (Guanosine) (EC 2.4.2.1, 2.4.2.15), encoded by HMPREF1440_RS04620 or WP_001949649.1.
- Nebularine + phosphate ⇌ Purine + alpha-D-Ribose 1-phosphate in the cytoplasm. Purine nucleoside:orthophosphate ribosyltransferase, encoded by WP_001949649.1.
- 5-Ureido-4-imidazole carboxylate + H2O + 2 H+ ⇌ 4-Amino-5-imidazolecarboxylic acid + CO2 + Ammonium in the cytoplasm. 5-Ureido-4-imidazole carboxylate hydrolase, encoded by HMPREF1440_RS03315.
- H2O + Ureidoglycine ⇌ Ammonium + (-)-Ureidoglycolate in the cytoplasm. Ureidoglycine aminohydrolase (EC 3.5.3.26), encoded by HMPREF1440_RS03315.
- Diphosphate + Xanthosine 5-phosphate ⇌ 5-Phospho-alpha-D-ribose 1-diphosphate + Xanthine in the cytoplasm. Xanthine phosphoribosyltransferase, reversible (EC 2.4.2.22, 2.4.2.8), encoded by HMPREF1440_RS04925.

Genes: HMPREF1440_RS08825, HMPREF1440_RS06520, WP_001950188.1, WP_001949649.1, HMPREF1440_RS04620, HMPREF1440_RS03315, HMPREF1440_RS04925